Cardiolipin Biosynthesis CL(18:0/18:1(9Z)/18:2(9Z,12Z)/20:4(8Z,11Z,14Z,17Z)) (SMP0099133, PW100156)

Organism: Drosophila melanogaster
Category: Metabolite Pathway / Metabolic

Summary:
Cardiolipin (CL) is an important component of the inner mitochondrial membrane where it constitutes about 20% of the total lipid composition. It is essential for the optimal function of numerous enzymes that are involved in mitochondrial energy metabolism (Wikipedia). Cardiolipin biosynthesis occurs mainly in the mitochondria, but there also exists an alternative synthesis route for CDP-diacylglycerol that takes place in the endoplasmic reticulum. This second route may supplement this pathway. All membrane-localized enzymes are coloured dark green in the image. First, dihydroxyacetone phosphate (or glycerone phosphate) from glycolysis is used by the cytosolic enzyme glycerol-3-phosphate dehydrogenase [NAD(+)] to synthesize sn-glycerol 3-phosphate. Second, the mitochondrial outer membrane enzyme glycerol-3-phosphate acyltransferase esterifies an acyl-group to the sn-1 position of sn-glycerol 3-phosphate to form 1-acyl-sn-glycerol 3-phosphate (lysophosphatidic acid or LPA). Third, the enzyme 1-acyl-sn-glycerol-3-phosphate acyltransferase converts LPA into phosphatidic acid (PA or 1,2-diacyl-sn-glycerol 3-phosphate) by esterifying an acyl-group to the sn-2 position of the glycerol backbone. PA is then transferred to the inner mitochondrial membrane to continue cardiolipin synthesis. Fourth, magnesium-dependent phosphatidate cytidylyltransferase catalyzes the conversion of PA into CDP-diacylglycerol. Fifth, CDP-diacylglycerol--glycerol-3-phosphate 3-phosphatidyltransferase synthesizes phosphatidylglycerophosphate (PGP). Sixth, phosphatidylglycerophosphatase and protein-tyrosine phosphatase dephosphorylates PGP to form phosphatidylglycerol (PG). Last, cardiolipin synthase catalyzes the synthesis of cardiolipin by transferring a phosphatidyl group from a second CDP-diacylglycerol to PG. It requires a divalent metal cation cofactor.

Reactions and transport:
1. NADH + Dihydroxyacetone phosphate + Hydrogen Ion => NAD + Glycerol 3-phosphate; catalyst: Glycerol-3-phosphate dehydrogenase [NAD(+)], cytoplasmic (Gpdh)
2. Stearoyl-CoA + Glycerol 3-phosphate => Coenzyme A + LPA(18:0/0:0); catalyst: BcDNA.GH07066 (mino)
3. LPA(18:0/0:0) + Oleoyl-CoA => Coenzyme A + PA(18:0/18:1(9Z)); catalyst: 1-acyl-sn-glycerol-3-phosphate acyltransferase (Agpat1)
4. Transport: PA(18:0/18:1(9Z)) [Mitochondrial Outer Membrane] => PA(18:0/18:1(9Z)) [Mitochondrial Inner Membrane]
5. Cytidine triphosphate + PA(18:0/18:1(9Z)) => CDP-DG(18:0/18:1(9Z)) + Pyrophosphate; catalyst: Phosphatidate cytidylyltransferase (CdsA-RA); EC 2.7.7.41
6. CDP-DG(18:0/18:1(9Z)) + Glycerol 3-phosphate => Cytidine monophosphate + PGP(18:0/18:1(9Z)); catalyst: CDP-diacylglycerol--glycerol-3-phosphate 3-phosphatidyltransferase (PL D); EC 2.7.8.5
7. Water + PGP(18:0/18:1(9Z)) => PG(18:0/18:1(9Z)) + Phosphate; catalyst: Phosphatidylglycerophosphatase and protein-tyrosine phosphatase 1 (PTPMT1)
8. PG(18:0/18:1(9Z)) + CDP-DG(18:2(9Z,12Z)/20:4(8Z,11Z,14Z,17Z)) => CL(18:0/18:1(9Z)/18:2(9Z,12Z)/20:4(8Z,11Z,14Z,17Z)) + Cytidine monophosphate; catalyst: Probable cardiolipin synthase (CMP-forming) (CLS)

Linked pathways:
Glycolysis via Dihydroxyacetone phosphate

Proteins:
Phosphatidate cytidylyltransferase (CdsA-RA, B6IDT4); BcDNA.GH07066 (mino, Q9Y137); 1-acyl-sn-glycerol-3-phosphate acyltransferase (Agpat1, Q9VYJ4); Glycerol-3-phosphate dehydrogenase [NAD(+)], cytoplasmic (Gpdh, Q9VML0); CDP-diacylglycerol--glycerol-3-phosphate 3-phosphatidyltransferase (PL D, Q9VE36); Phosphatidylglycerophosphatase and protein-tyrosine phosphatase 1 (PTPMT1, Q9VCI6); Probable cardiolipin synthase (CMP-forming) (CLS, Q9VBN4)

Metabolites:
CDP-DG(18:0/18:1(9Z)); CDP-DG(18:2(9Z,12Z)/20:4(8Z,11Z,14Z,17Z)); CL(18:0/18:1(9Z)/18:2(9Z,12Z)/20:4(8Z,11Z,14Z,17Z)); Coenzyme A; Cytidine monophosphate; Cytidine triphosphate; Dihydroxyacetone phosphate; Glycerol 3-phosphate; Hydrogen Ion; LPA(18:0/0:0); NAD; NADH; Oleoyl-CoA; PA(18:0/18:1(9Z)); PG(18:0/18:1(9Z)); PGP(18:0/18:1(9Z)); Phosphate; Pyrophosphate; Stearoyl-CoA; Water

References:
PMID 21676256, PMID 22409430, PMID 21985965, PMID 10731132, PMID 12537568, PMID 12537572